Eubacterium_rectale (ChildrenGutMicrobialGEMs), a genome-scale metabolic model of an organism that the file does not name: subsystems with one or two reactions

- H+ + ATP + Acetate <=> Acetylphosphate + ADP in the cytosol. ATP:acetate phosphotransferase (EC 2.7.2.1), no gene assigned.
- H+ + Acetyl-CoA + Phosphate <=> Acetylphosphate + CoA in the cytosol. Acetyl-CoA:orthophosphate acetyltransferase (EC 2.3.1.8), no gene assigned.
Subsystem: Taurine and hypotaurine metabolism

- H+ + 4-Carboxymuconolactone => 3-oxoadipate-enol-lactone + CO2 in the cytosol. 4-Carboxymuconolactone carboxy-lyase (EC 4.1.1.44), no gene assigned.
- NADP + (S)-3-Hydroxybutyryl-CoA <=> H+ + NADPH + Acetoacetyl-CoA in the cytosol. (S)-3-Hydroxybutanoyl-CoA:NADP+ oxidoreductase (EC 1.1.1.157), no gene assigned.
Subsystem: Benzoate degradation

- ATP + D-fructose-1-phosphate <=> ADP + D-fructose-1,6-bisphosphate in the cytosol. ATP:D-fructose-1-phosphate 6-phosphotransferase (EC 2.7.1.56), no gene assigned.
- D-fructose-1-phosphate <=> Glycerone-phosphate + D-Glyceraldehyde in the cytosol. D-Fructose 1-phosphate D-glyceraldehyde-3-phosphate-lyase (EC 4.1.2.13), no gene assigned.
Subsystem: Fructose and mannose metabolism

- Isochorismate => Pyruvate + SALC in the cytosol. rxn04454 (EC 4.1.99.-), no gene assigned.
- H2O + Isochorismate => Pyruvate + 2,3-Dihydroxy-2,3-dihydrobenzoate in the cytosol. Isochorismate pyruvate-hydrolase (EC 3.3.2.1), no gene assigned.
Subsystem: Biosynthesis of siderophore group nonribosomal peptides

- H2O + 3-Deoxy-D-manno-octulosonate8-phosphate => H+ + Phosphate + KDO in the cytosol. 3-Deoxy-D-manno-octulosonate-8-phosphate 8-phosphohydrolase (EC 3.1.3.45), no gene assigned.
Subsystem: Lipopolysaccharide biosynthesis

- ATP + H2O + Selenide <=> 2 H+ + Phosphate + AMP + Selenophosphate in the cytosol. ATP:selenide, water phosphotransferase (EC 2.7.9.3), no gene assigned.
Subsystem: Selenocompound metabolism

- L-Alanine <=> D-Alanine in the cytosol. L-Alanine racemase (EC 5.1.1.1), no gene assigned.
- ATP + 2 D-Alanine => H+ + ADP + Phosphate + Ala-Ala in the cytosol. D-AlanineD-Alanine ligase (ADP-forming) (EC 6.3.2.4), no gene assigned.
Subsystem: D-Alanine metabolism

- H+ + L-Aspartate => CO2 + beta-Alanine in the cytosol. L-Aspartate 1-carboxy-lyase (EC 4.1.1.11), no gene assigned.
- ATP + beta-Alanine + Pantoate => PPi + AMP + PAN in the cytosol. Pantoate beta alanine ligase AMP forming (EC 6.3.2.1), no gene assigned.
Subsystem: beta-Alanine metabolism

- H+ + ATP + CoA + Acetoacetate => PPi + AMP + Acetoacetyl-CoA in the cytosol. Acetoacetate:CoA ligase (AMP-forming) (EC 6.2.1.16), no gene assigned.
- H+ + NADH + Butanal <=> NAD + n-Butanol in the cytosol. rxn02527 (EC 1.1.1.-), no gene assigned.
Subsystem: Butanoate metabolism

- H2O + Cys-Gly <=> Glycine + L-Cysteine in the cytosol. membrane alanyl aminopeptidase (EC 3.4.11.1), no gene assigned.
- L-Glutamate + Cys-Gly => H2O + GSH in the cytosol. glutathione hydralase (periplasmic) (EC 2.3.2.2), encoded by unknown gene.
Subsystem: Glutathione metabolism

- Glyceraldehyde3-phosphate + D-fructose-6-phosphate <=> D-Xylulose5-phosphate + D-Erythrose4-phosphate in the cytosol. D-Fructose 6-phosphate:D-glyceraldehyde-3-phosphate glycolaldehyde (EC 2.2.1.1), no gene assigned.
- Sedoheptulose 1,7-bisphosphate <=> Glycerone-phosphate + D-Erythrose4-phosphate in the cytosol. Sedoheptulose 1,7-bisphosphate D-glyceraldehyde-3-phosphate-lyase (EC 4.1.2.-), no gene assigned.
Subsystem: Carbon fixation in photosynthetic organisms

- APS + FADH2 => Sulfite + AMP + FAD in the cytosol. AMP,sulfite:(FAD) oxidoreductase (EC 1.8.99.2), no gene assigned.
Subsystem: Sulfur metabolism

- 2 Acetyl-CoA <=> CoA + Acetoacetyl-CoA in the cytosol. Acetyl-CoA:acetyl-CoA C-acetyltransferase (EC 2.3.1.16), no gene assigned.
Subsystem: Fatty acid degradation

- Fumarate + 2-Methylnaphthalene => Naphthyl-2-methyl-succinic acid in the cytosol. rxn04712 (EC 4.1.99.-), no gene assigned.
Subsystem: Naphthalene degradation

- 2-Aminoadipate 6-semialdehyde => H+ + H2O + delta1-Piperideine-6-L-carboxylate in the cytosol. 2-Aminoadipate 6-semialdehyde (EC 1.4.1.18), encoded by unknown gene.
Subsystem: Tropane, piperidine and pyridine alkaloid biosynthesis

- H2O + NAD + p-Hydroxybenzaldehyde => 2 H+ + NADH + 4-Hydroxybenzoate in the cytosol. 4-hydroxybenzaldehyde:NAD+ oxidoreductase (EC 1.2.1.28), encoded by unknown gene.
Subsystem: Toluene degradation